AGORA2 Escherichia coli F11: Others
Organism: Escherichia coli F11
6 reactions and 8 genes.

1. Carnityl-CoA dehydratse, EC 4.2.1.149
   L-Carnitinyl-CoA ⇌ crotonobetainyl-CoA + H2O  (cytosol)
   Genes: WP_000004399.1 or ECF11_RS22405
   MetaNetX MNXR20191

2. 2,3-dihydroxybenzoate adenylate synthase, EC 2.7.7.58
   2,3-Dihydroxybenzoate + ATP + H+ → (2,3-Dihydroxybenzoyl)adenylate + Diphosphate  (cytosol)
   Genes: ECF11_RS12760
   MetaNetX MNXR1543

3. Protein arginine iminohydrolase
   L-Arginyl-Protein + H2O + H+ ⇌ Ammonium + Protein L-citrulline  (cytosol)
   Genes: ECF11_RS12455

4. NADPH protein-disulfide oxidoreductase
   NADP+ + Protein dithiol ⇌ H+ + NADPH + Protein disulfide  (cytosol)
   Genes: ECF11_RS18360
   MetaNetX MNXR7442

5. triphosphoribosyl-dephospho-CoA synthase
   ATP + Dephospho-CoA + H+ ⇌ Adenine + 2-(5-triphosphoribosyl)-3-dephospho-CoA  (cytosol)
   Genes: ECF11_RS16060 or WP_001295473.1

6. Peptide-methionine thioredoxin-disulfide S-oxidoreductase
   H2O + Peptide-L-methionine + Oxidized thioredoxin ⇌ Peptide-L-methionine (R)-S-oxide + Reduced thioredoxin  (cytosol)
   Genes: ECF11_RS09305
   MetaNetX MNXR85179

Genes: WP_000004399.1, ECF11_RS22405, ECF11_RS12760, ECF11_RS12455, ECF11_RS18360, ECF11_RS16060, WP_001295473.1, ECF11_RS09305